One subsystem of AGORA2 Escherichia coli P0298942 15, a genome-scale metabolic model of Escherichia coli P0298942 15, version 2.01: 7 reactions and 9 genes.

1. Sulfate adenyltransferase, EC 2.7.7.4
   ATP + GTP + H2O + sulfate -> 5-adenylyl sulfate(2-) + GDP + phosphate + Diphosphate  (cytosol)
   Genes: ECP029894215_RS16695 and ECP029894215_RS16690
   MetaNetX MNXR69878

2. Taurine dioxygenase, EC 1.14.11.17
   2-Oxoglutarate + O2 + Taurine -> Aminoacetaldehyde + CO2 + H+ + Sulfite + Succinate  (cytosol)
   Genes: ECP029894215_RS03710
   MetaNetX MNXR69939

3. sulfite reductase (NADPH2), EC 1.8.1.2
   5 H+ + 3 NADPH + Sulfite -> 3 H2O + Hydrogen sulfide + 3 NADP+  (cytosol)
   Genes: 1116151.3.3297_14.peg or 1116151.3.3298_15.peg

4. Thiosulfate Sulfurtransferase, EC 2.8.1.1
   hydrogen cyanide + thiosulfate(2-) <-> H+ + Sulfite + thiocyanate  (cytosol)
   Genes: ECP029894215_RS20545
   MetaNetX MNXR68599

5. FMN-dependent monooxygenase taurine
   Reduced FMN + O2 + Taurine -> Aminoacetaldehyde + FMN + H2O + H+ + Sulfite  (cytosol)
   Genes: ECP029894215_RS07025
   MetaNetX MNXR82821

6. AMP,sulfite:thioredoxin-disulfide oxidoreductase(adenosine-5-phosphosulfate-forming), EC 1.8.4.10
   H2O + Phosphoadenosine phosphosulfate + Reduced thioredoxin -> AMP + 2 H+ + phosphate + Sulfite + Oxidized thioredoxin  (cytosol)
   Genes: ECP029894215_RS16735 and unknown gene
   MetaNetX MNXR81713

7. Thioredoxin reductase (EC 1.8.1.9)
   H+ + NADPH + Oxidized thioredoxin <-> NADP+ + Reduced thioredoxin  (cytosol)
   Genes: ECP029894215_RS06780
   MetaNetX MNXR84310

Subsystem: Sulfur metabolism